One subsystem of Hyphomicrobium-nitrativorans (paromita98/RECONSTRUCTION-OF-GENOME-SCALE-METABOLIC-MODEL), a genome-scale metabolic model of Hyphomicrobium nitrativorans: 7 reactions and 2 genes.

1. Acetate:CoA ligase (AMP-forming), EC 6.2.1.1
   ATP + CoA + Acetate → H+ + AMP + PPi + Acetyl-CoA  (cytosol)
   Genes: NC_022997_1_256853_254916
   KEGG R00235; MetaNetX MNXR95413

2. ATP:acetate adenylyltransferase, EC 6.2.1.1
   ATP + Acetate → PPi + Acetyl adenylate  (cytosol)
   Genes: NC_022997_1_256853_254916
   KEGG R00316; MetaNetX MNXR105307

3. acetyl adenylate:CoA acetyltransferase, EC 6.2.1.1
   CoA + Acetyl adenylate → H+ + AMP + Acetyl-CoA  (cytosol)
   Genes: NC_022997_1_256853_254916
   KEGG R00236; MetaNetX MNXR105304

4. L-Leucine:2-oxoglutarate aminotransferase, EC 2.6.1.42
   2-Oxoglutarate + L-Leucine ⇌ L-Glutamate + 4MOP  (cytosol)
   Genes: NC_022997_1_3575948_3575118
   KEGG R01090; MetaNetX MNXR96229

5. L-Valine:2-oxoglutarate aminotransferase, EC 2.6.1.42
   2-Oxoglutarate + L-Valine ⇌ L-Glutamate + 3-Methyl-2-oxobutanoate  (cytosol)
   Genes: NC_022997_1_3575948_3575118
   KEGG R01214; MetaNetX MNXR96230

6. L-Isoleucine:2-oxoglutarate aminotransferase, EC 2.6.1.42
   2-Oxoglutarate + L-Isoleucine ⇌ L-Glutamate + 3MOP  (cytosol)
   Genes: NC_022997_1_3575948_3575118
   KEGG R02199; MetaNetX MNXR96228

7. 2-oxobutanoate:ferredoxin 2-oxidoreductase (CoA-propionylating), EC 1.2.7.1, 1.2.7.2
   CoA + 2-Oxobutyrate + 2 Oxidizedferredoxin → CO2 + H+ + Propionyl-CoA + 2 Reducedferredoxin  (cytosol)

Genes: NC_022997_1_256853_254916, NC_022997_1_3575948_3575118

Subsystem: L-isoleucine biosynthesis V